EMBL GEMs Cupriavidus metallidurans CH34: Cell Envelope Biosynthesis
Organism: Cupriavidus metallidurans CH34
115 reactions and 50 genes.
The model file names no subsystems; reactions are grouped by the subsystem or pathway that their identifiers have in BiGG, VMH, KEGG or MetaCyc, so a group may be only a fragment of its pathway.

1. 3-oxoacyl-[acyl-carrier-protein] reductase (n-C4:0) (3OAR40), EC 1.1.1.100
   Acetoacetyl-ACP + H+ + NADPH <=> (3R)-3-Hydroxyacyl-[acyl-carrier protein] + NADP+  (cytosol)
   Genes: NDB4MOL1_RS08695 or WP_011516098.1 or WP_011517022.1 or WP_011517109.1 or WP_011519785.1

2. 3-hydroxyacyl-[acyl-carrier-protein] dehydratase (n-C4:0) (3HAD40), EC 4.2.1.58
   (3R)-3-Hydroxyacyl-[acyl-carrier protein] => But-2-enoyl-[acyl-carrier protein] + H2O  (cytosol)
   Genes: fabZ or WP_011518971.1

3. Enoyl-[acyl-carrier-protein] reductase (NADH) (n-C4:0) (EAR40x), EC 2.3.1.-
   But-2-enoyl-[acyl-carrier protein] + H+ + NADH => Butyryl-ACP (n-C4:0ACP) + NAD+  (cytosol)
   Genes: fabI or WP_011515427.1 or WP_011519938.1

4. 3-oxoacyl-[acyl-carrier-protein] synthase (n-C6:0) (3OAS60), EC 2.3.1.86
   Butyryl-ACP (n-C4:0ACP) + H+ + Malonyl-[acyl-carrier protein] => 3-Oxohexanoyl-[acyl-carrier protein] + Acyl carrier protein + CO2  (cytosol)
   Genes: fabF or WP_011518871.1 or WP_011518874.1

5. 3-oxoacyl-[acyl-carrier-protein] reductase (n-C6:0) (3OAR60), EC 2.3.1.86
   3-Oxohexanoyl-[acyl-carrier protein] + H+ + NADPH <=> (R)-3-Hydroxyhexanoyl-[acyl-carrier protein] + NADP+  (cytosol)
   Genes: NDB4MOL1_RS08695 or WP_011516098.1 or WP_011517022.1 or WP_011517109.1 or WP_011519785.1

6. 3-hydroxyacyl-[acyl-carrier-protein] dehydratase (n-C6:0) (3HAD60), EC 4.2.1.59
   (R)-3-Hydroxyhexanoyl-[acyl-carrier protein] => H2O + Trans-Hex-2-enoyl-[acyl-carrier protein]  (cytosol)
   Genes: fabZ or WP_011518971.1

7. Enoyl-[acyl-carrier-protein] reductase (NADH) (n-C6:0) (EAR60x), EC 2.3.1.-
   H+ + NADH + Trans-Hex-2-enoyl-[acyl-carrier protein] => Hexanoyl-ACP (n-C6:0ACP) + NAD+  (cytosol)
   Genes: fabI or WP_011515427.1 or WP_011519938.1

8. 3-oxoacyl-[acyl-carrier-protein] synthase (n-C8:0) (3OAS80), EC 2.3.1.86
   H+ + Hexanoyl-ACP (n-C6:0ACP) + Malonyl-[acyl-carrier protein] => 3-Oxooctanoyl-[acyl-carrier protein] + Acyl carrier protein + CO2  (cytosol)
   Genes: fabF or WP_011518871.1 or WP_011518874.1

9. 3-oxoacyl-[acyl-carrier-protein] reductase (n-C8:0) (3OAR80), EC 2.3.1.86
   3-Oxooctanoyl-[acyl-carrier protein] + H+ + NADPH <=> (R)-3-Hydroxyoctanoyl-[acyl-carrier protein] + NADP+  (cytosol)
   Genes: NDB4MOL1_RS08695 or WP_011516098.1 or WP_011517022.1 or WP_011517109.1 or WP_011519785.1

10. 3-hydroxyacyl-[acyl-carrier-protein] dehydratase (n-C8:0) (3HAD80), EC 4.2.1.59
   (R)-3-Hydroxyoctanoyl-[acyl-carrier protein] => H2O + Trans-Oct-2-enoyl-[acyl-carrier protein]  (cytosol)
   Genes: fabZ or WP_011518971.1

11. Enoyl-[acyl-carrier-protein] reductase (NADH) (n-C8:0) (EAR80x), EC 2.3.1.-
   H+ + NADH + Trans-Oct-2-enoyl-[acyl-carrier protein] => NAD+ + Octanoyl-ACP (n-C8:0ACP)  (cytosol)
   Genes: fabI or WP_011515427.1 or WP_011519938.1

12. 3-oxoacyl-[acyl-carrier-protein] synthase (n-C10:0) (3OAS100), EC 2.3.1.86
   H+ + Malonyl-[acyl-carrier protein] + Octanoyl-ACP (n-C8:0ACP) => 3-Oxodecanoyl-[acyl-carrier protein] + Acyl carrier protein + CO2  (cytosol)
   Genes: fabF or WP_011518871.1 or WP_011518874.1

13. 3-oxoacyl-[acyl-carrier-protein] reductase (n-C10:0) (3OAR100), EC 2.3.1.86
   3-Oxodecanoyl-[acyl-carrier protein] + H+ + NADPH <=> (R)-3-Hydroxydecanoyl-[acyl-carrier protein] + NADP+  (cytosol)
   Genes: NDB4MOL1_RS08695 or WP_011516098.1 or WP_011517022.1 or WP_011517109.1 or WP_011519785.1

14. 3-hydroxyacyl-[acyl-carrier-protein] dehydratase (n-C10:0) (3HAD100), EC 4.2.1.59
   (R)-3-Hydroxydecanoyl-[acyl-carrier protein] => H2O + Trans-Dec-2-enoyl-[acyl-carrier protein]  (cytosol)
   Genes: fabZ or WP_011518971.1

15. Enoyl-[acyl-carrier-protein] reductase (NADH) (n-C10:0) (EAR100x), EC 2.3.1.-
   H+ + NADH + Trans-Dec-2-enoyl-[acyl-carrier protein] => Decanoyl-ACP (n-C10:0ACP) + NAD+  (cytosol)
   Genes: fabI or WP_011515427.1 or WP_011519938.1

16. 3-oxoacyl-[acyl-carrier-protein] synthase (n-C12:0) (3OAS120), EC 2.3.1.86
   Decanoyl-ACP (n-C10:0ACP) + H+ + Malonyl-[acyl-carrier protein] => 3-Oxododecanoyl-[acyl-carrier protein] + Acyl carrier protein + CO2  (cytosol)
   Genes: fabF or WP_011518871.1 or WP_011518874.1

17. 3-oxoacyl-[acyl-carrier-protein] reductase (n-C12:0) (3OAR120), EC 2.3.1.86
   3-Oxododecanoyl-[acyl-carrier protein] + H+ + NADPH <=> (R)-3-Hydroxydodecanoyl-[acyl-carrier protein] + NADP+  (cytosol)
   Genes: NDB4MOL1_RS08695 or WP_011516098.1 or WP_011517022.1 or WP_011517109.1 or WP_011519785.1

18. 3-hydroxyacyl-[acyl-carrier-protein] dehydratase (n-C12:0) (3HAD120), EC 4.2.1.59
   (R)-3-Hydroxydodecanoyl-[acyl-carrier protein] => H2O + Trans-Dodec-2-enoyl-[acyl-carrier protein]  (cytosol)
   Genes: fabZ or WP_011518971.1

19. Enoyl-[acyl-carrier-protein] reductase (NADH) (n-C12:0) (EAR120x), EC 2.3.1.-
   H+ + NADH + Trans-Dodec-2-enoyl-[acyl-carrier protein] => Dodecanoyl-ACP (n-C12:0ACP) + NAD+  (cytosol)
   Genes: fabI or WP_011515427.1 or WP_011519938.1

20. 3-oxoacyl-[acyl-carrier-protein] synthase (n-C14:0) (3OAS140), EC 2.3.1.86
   Dodecanoyl-ACP (n-C12:0ACP) + H+ + Malonyl-[acyl-carrier protein] => 3-Oxotetradecanoyl-[acyl-carrier protein] + Acyl carrier protein + CO2  (cytosol)
   Genes: fabF or WP_011518871.1 or WP_011518874.1

21. 3-oxoacyl-[acyl-carrier-protein] reductase (n-C14:0) (3OAR140), EC 2.3.1.86
   3-Oxotetradecanoyl-[acyl-carrier protein] + H+ + NADPH <=> (R)-3-Hydroxytetradecanoyl-[acyl-carrier protein] + NADP+  (cytosol)
   Genes: NDB4MOL1_RS08695 or WP_011516098.1 or WP_011517022.1 or WP_011517109.1 or WP_011519785.1

22. 3-hydroxyacyl-[acyl-carrier-protein] dehydratase (n-C14:0) (3HAD140), EC 4.2.1.59
   (R)-3-Hydroxytetradecanoyl-[acyl-carrier protein] => H2O + Trans-Tetradec-2-enoyl-[acyl-carrier protein]  (cytosol)
   Genes: fabZ or WP_011518971.1

23. Enoyl-[acyl-carrier-protein] reductase (NADH) (n-C14:0) (EAR140x), EC 2.3.1.-
   H+ + NADH + Trans-Tetradec-2-enoyl-[acyl-carrier protein] => Myristoyl-ACP (n-C14:0ACP) + NAD+  (cytosol)
   Genes: fabI or WP_011515427.1 or WP_011519938.1

24. 3-oxoacyl-[acyl-carrier-protein] synthase (n-C16:0) (3OAS160), EC 2.3.1.86
   H+ + Malonyl-[acyl-carrier protein] + Myristoyl-ACP (n-C14:0ACP) => 3-Oxohexadecanoyl-[acyl-carrier protein] + Acyl carrier protein + CO2  (cytosol)
   Genes: fabF or WP_011518871.1 or WP_011518874.1

25. 3-oxoacyl-[acyl-carrier-protein] reductase (n-C16:0) (3OAR160), EC 2.3.1.86
   3-Oxohexadecanoyl-[acyl-carrier protein] + H+ + NADPH <=> R-3-hydroxypalmitoyl-[acyl-carrier protein] + NADP+  (cytosol)
   Genes: NDB4MOL1_RS08695 or WP_011516098.1 or WP_011517022.1 or WP_011517109.1 or WP_011519785.1

26. 3-hydroxyacyl-[acyl-carrier-protein] dehydratase (n-C16:0) (3HAD160), EC 4.2.1.59
   R-3-hydroxypalmitoyl-[acyl-carrier protein] => H2O + Trans-Hexadec-2-enoyl-[acyl-carrier protein]  (cytosol)
   Genes: fabZ or WP_011518971.1

27. Enoyl-[acyl-carrier-protein] reductase (NADH) (n-C16:0) (EAR160x), EC 1.3.1.9
   H+ + NADH + Trans-Hexadec-2-enoyl-[acyl-carrier protein] => NAD+ + Palmitoyl-ACP (n-C16:0ACP)  (cytosol)
   Genes: fabI or WP_011515427.1 or WP_011519938.1

28. 3-oxoacyl-[acyl-carrier-protein] synthase (n-C18:0) (3OAS180), EC 2.3.1.41
   H+ + Malonyl-[acyl-carrier protein] + Palmitoyl-ACP (n-C16:0ACP) => 3-Oxooctadecanoyl-[acyl-carrier protein] + Acyl carrier protein + CO2  (cytosol)
   Genes: fabF or WP_011518871.1 or WP_011518874.1

29. 3-oxoacyl-[acyl-carrier-protein] reductase (n-C18:0) (3OAR180), EC 1.1.1.100
   3-Oxooctadecanoyl-[acyl-carrier protein] + H+ + NADPH <=> (R)-3-Hydroxyoctadecanoyl-[acyl-carrier protein] + NADP+  (cytosol)
   Genes: NDB4MOL1_RS08695 or WP_011516098.1 or WP_011517022.1 or WP_011517109.1 or WP_011519785.1

30. 3-hydroxyacyl-[acyl-carrier-protein] dehydratase (n-C18:0) (3HAD180), EC 4.2.1.61
   (R)-3-Hydroxyoctadecanoyl-[acyl-carrier protein] => H2O + Trans-octadec-2-enoyl-[acyl-carrier protein]  (cytosol)
   Genes: fabZ or WP_011518971.1

31. Enoyl-[acyl-carrier-protein] reductase (NADH) (n-C18:0) (EAR180x), EC 1.3.1.9
   H+ + NADH + Trans-octadec-2-enoyl-[acyl-carrier protein] => NAD+ + Octadecanoyl-ACP (n-C18:0ACP)  (cytosol)
   Genes: fabI or WP_011515427.1 or WP_011519938.1

32. Enoyl-[acyl-carrier-protein] reductase (NADPH) (n-C18:0) (EAR180y), EC 1.3.1.10
   H+ + NADPH + Trans-octadec-2-enoyl-[acyl-carrier protein] => NADP+ + Octadecanoyl-ACP (n-C18:0ACP)  (cytosol)
   Genes: fabI or WP_011515427.1

33. Acyl-[acyl-carrier-protein] synthetase (n-C14:0) (AACPS1), EC 6.2.1.20
   Acyl carrier protein + ATP + Tetradecanoate (n-C14:0) => AMP + Myristoyl-ACP (n-C14:0ACP) + Diphosphate  (cytosol)
   Genes: WP_011515923.1

34. Acyl-[acyl-carrier-protein] synthetase  (n-C14:1) (AACPS2), EC 6.2.1.20
   Acyl carrier protein + ATP + Tetradecenoate (n-C14:1) => AMP + Diphosphate + Cis-tetradec-7-enoyl-[acyl-carrier protein] (n-C14:1)  (cytosol)
   Genes: WP_011515923.1

35. 3-oxoacyl-[acyl-carrier-protein] synthase (n-C16:1) (3OAS161), EC 2.3.1.41
   H+ + Malonyl-[acyl-carrier protein] + Cis-tetradec-7-enoyl-[acyl-carrier protein] (n-C14:1) => 3-oxo-cis-palm-9-eoyl-[acyl-carrier protein] + Acyl carrier protein + CO2  (cytosol)
   Genes: fabF or WP_011518871.1 or WP_011518874.1

36. 3-oxoacyl-[acyl-carrier-protein] reductase (n-C16:1) (3OAR161), EC 1.1.1.100
   3-oxo-cis-palm-9-eoyl-[acyl-carrier protein] + H+ + NADPH => (R)-3-hydroxy-cis-palm-9-eoyl-[acyl-carrier protein] + NADP+  (cytosol)
   Genes: NDB4MOL1_RS08695 or WP_011516098.1 or WP_011517022.1 or WP_011517109.1 or WP_011519785.1

37. 3-hydroxyacyl-[acyl-carrier-protein] dehydratase (n-C16:1) (3HAD161), EC 4.2.1.61
   (R)-3-hydroxy-cis-palm-9-eoyl-[acyl-carrier protein] => H2O + Trans-3-cis-9-palmitoleoyl-[acyl-carrier protein]  (cytosol)
   Genes: fabZ or WP_011518971.1

38. Enoyl-[acyl-carrier-protein] reductase (NADH) (n-C16:1) (EAR161x), EC 1.3.1.9
   H+ + NADH + Trans-3-cis-9-palmitoleoyl-[acyl-carrier protein] => Cis-hexadec-9-enoyl-[acyl-carrier protein] (n-C16:1) + NAD+  (cytosol)
   Genes: fabI or WP_011515427.1 or WP_011519938.1

39. 3-oxoacyl-[acyl-carrier-protein] synthase (n-C18:1) (3OAS181), EC 2.3.1.179
   H+ + Cis-hexadec-9-enoyl-[acyl-carrier protein] (n-C16:1) + Malonyl-[acyl-carrier protein] => 3-oxo-cis-vacc-11-enoyl-[acyl-carrier protein] + Acyl carrier protein + CO2  (cytosol)
   Genes: fabF or WP_011518871.1 or WP_011518874.1

40. 3-oxoacyl-[acyl-carrier-protein] reductase (n-C18:1) (3OAR181), EC 1.1.1.100
   3-oxo-cis-vacc-11-enoyl-[acyl-carrier protein] + H+ + NADPH => (R)-3-hydroxy-cis-vacc-11-enoyl-[acyl-carrier protein] + NADP+  (cytosol)
   Genes: NDB4MOL1_RS08695 or WP_011516098.1 or WP_011517022.1 or WP_011517109.1 or WP_011519785.1

41. 3-hydroxyacyl-[acyl-carrier-protein] dehydratase (n-C18:1) (3HAD181), EC 4.2.1.61
   (R)-3-hydroxy-cis-vacc-11-enoyl-[acyl-carrier protein] => H2O + Trans-3-cis-11-vacceoyl-[acyl-carrier protein]  (cytosol)
   Genes: fabZ or WP_011518971.1

42. Enoyl-[acyl-carrier-protein] reductase (NADH) (n-C18:1) (EAR181x), EC 1.3.1.9
   H+ + NADH + Trans-3-cis-11-vacceoyl-[acyl-carrier protein] => NAD+ + Cis-octadec-11-enoyl-[acyl-carrier protein] (n-C18:1)  (cytosol)
   Genes: fabI or WP_011515427.1 or WP_011519938.1

43. Enoyl-[acyl-carrier-protein] reductase (NADPH) (n-C18:1) (EAR181y), EC 1.3.1.10
   H+ + NADPH + Trans-3-cis-11-vacceoyl-[acyl-carrier protein] => NADP+ + Cis-octadec-11-enoyl-[acyl-carrier protein] (n-C18:1)  (cytosol)
   Genes: fabI or WP_011515427.1

44. Acyl-[acyl-carrier-protein] synthetase  (n-C16:0) (AACPS3), EC 6.2.1.20
   Acyl carrier protein + ATP + Hexadecanoate (n-C16:0) => AMP + Palmitoyl-ACP (n-C16:0ACP) + Diphosphate  (cytosol)
   Genes: WP_011515923.1

45. Acyl-[acyl-carrier-protein] synthetase  (n-C16:1) (AACPS4)
   Acyl carrier protein + ATP + Hexadecenoate (n-C16:1) => AMP + Cis-hexadec-9-enoyl-[acyl-carrier protein] (n-C16:1) + Diphosphate  (cytosol)
   Genes: WP_011515923.1

46. Acyl-[acyl-carrier-protein] synthetase  (n-C18:1) (AACPS5)
   Acyl carrier protein + ATP + Octadecenoate (n-C18:1) => AMP + Cis-octadec-11-enoyl-[acyl-carrier protein] (n-C18:1) + Diphosphate  (cytosol)
   Genes: WP_011515923.1

47. Acyl-[acyl-carrier-protein] synthetase  (n-C18:0) (AACPS6), EC 6.2.1.20
   Acyl carrier protein + ATP + Octadecanoate (n-C18:0) => AMP + Octadecanoyl-ACP (n-C18:0ACP) + Diphosphate  (cytosol)
   Genes: WP_011515923.1

48. Acyl-[acyl-carrier-protein] synthetase  (n-C12:0) (AACPS7), EC 6.2.1.
   Acyl carrier protein + ATP + Dodecanoate (n-C12:0) => AMP + Dodecanoyl-ACP (n-C12:0ACP) + Diphosphate  (cytosol)
   Genes: WP_011515923.1

49. Acyl-[acyl-carrier-protein] synthetase  (n-C10:0) (AACPS8), EC 6.2.1.20
   Acyl carrier protein + ATP + Decanoate (n-C10:0) => AMP + Decanoyl-ACP (n-C10:0ACP) + Diphosphate  (cytosol)
   Genes: WP_011515923.1

50. Fatty-acyl-ACP hydrolase (FA100ACPHi), EC 3.1.2.21
   Decanoyl-ACP (n-C10:0ACP) + H2O => Acyl carrier protein + Decanoate (n-C10:0) + H+  (cytosol)

51. Acyl-[acyl-carrier-protein] synthetase  (n-C8:0) (AACPS9), EC 6.2.1.
   Acyl carrier protein + ATP + Octanoate (n-C8:0) => AMP + Octanoyl-ACP (n-C8:0ACP) + Diphosphate  (cytosol)
   Genes: WP_011515923.1

52. Fatty-acyl-ACP hydrolase (FA80ACPHi), EC 3.1.2.21
   H2O + Octanoyl-ACP (n-C8:0ACP) => Acyl carrier protein + H+ + Octanoate (n-C8:0)  (cytosol)

53. Enoyl-[acyl-carrier-protein] reductase (NADPH) (n-C16:1) (EAR161y), EC 1.3.1.10
   H+ + NADPH + Trans-3-cis-9-palmitoleoyl-[acyl-carrier protein] => Cis-hexadec-9-enoyl-[acyl-carrier protein] (n-C16:1) + NADP+  (cytosol)
   Genes: fabI or WP_011515427.1

54. Enoyl-[acyl-carrier-protein] reductase (NADPH) (n-C16:0) (EAR160y), EC 1.3.1.10
   H+ + NADPH + Trans-Hexadec-2-enoyl-[acyl-carrier protein] => NADP+ + Palmitoyl-ACP (n-C16:0ACP)  (cytosol)
   Genes: fabI or WP_011515427.1

55. Enoyl-[acyl-carrier-protein] reductase (NADPH) (n-C14:0) (EAR140y), EC 2.3.1.86
   H+ + NADPH + Trans-Tetradec-2-enoyl-[acyl-carrier protein] => Myristoyl-ACP (n-C14:0ACP) + NADP+  (cytosol)
   Genes: fabI or WP_011515427.1

56. Enoyl-[acyl-carrier-protein] reductase (NADPH) (n-C12:0) (EAR120y), EC 2.3.1.86
   H+ + NADPH + Trans-Dodec-2-enoyl-[acyl-carrier protein] => Dodecanoyl-ACP (n-C12:0ACP) + NADP+  (cytosol)
   Genes: fabI or WP_011515427.1

57. Enoyl-[acyl-carrier-protein] reductase (NADPH) (n-C10:0) (EAR100y), EC 2.3.1.86
   H+ + NADPH + Trans-Dec-2-enoyl-[acyl-carrier protein] => Decanoyl-ACP (n-C10:0ACP) + NADP+  (cytosol)
   Genes: fabI or WP_011515427.1

58. Trans-2-decenoyl-ACP isomerase (T2DECAI)
   Trans-Dec-2-enoyl-[acyl-carrier protein] <=> Cis-dec-3-enoyl-[acyl-carrier protein] (n-C10:1)  (cytosol)
   Genes: WP_011518971.1

59. 3-oxoacyl-[acyl-carrier-protein] synthase (n-C12:1) (3OAS121), EC 2.3.1.41
   Cis-dec-3-enoyl-[acyl-carrier protein] (n-C10:1) + H+ + Malonyl-[acyl-carrier protein] => 3-oxo-cis-dodec-5-enoyl-[acyl-carrier protein] + Acyl carrier protein + CO2  (cytosol)
   Genes: fabF or WP_011518871.1 or WP_011518874.1

60. 3-oxoacyl-[acyl-carrier-protein] reductase (n-C12:1) (3OAR121), EC 1.1.1.100
   3-oxo-cis-dodec-5-enoyl-[acyl-carrier protein] + H+ + NADPH => (R)-3-hydroxy-cis-dodec-5-enoyl-[acyl-carrier protein] + NADP+  (cytosol)
   Genes: NDB4MOL1_RS08695 or WP_011516098.1 or WP_011517022.1 or WP_011517109.1 or WP_011519785.1

61. 3-hydroxyacyl-[acyl-carrier-protein] dehydratase (n-C12:1) (3HAD121), EC 4.2.1.61
   (R)-3-hydroxy-cis-dodec-5-enoyl-[acyl-carrier protein] => H2O + Trans-3-cis-5-dodecenoyl-[acyl-carrier protein]  (cytosol)
   Genes: fabZ or WP_011518971.1

62. Enoyl-[acyl-carrier-protein] reductase (NADH) (n-C12:1) (EAR121x), EC 1.3.1.9
   H+ + NADH + Trans-3-cis-5-dodecenoyl-[acyl-carrier protein] => Cis-dodec-5-enoyl-[acyl-carrier protein] (n-C12:1) + NAD+  (cytosol)
   Genes: fabI or WP_011515427.1 or WP_011519938.1

63. 3-oxoacyl-[acyl-carrier-protein] synthase (n-C14:1) (3OAS141), EC 2.3.1.41
   Cis-dodec-5-enoyl-[acyl-carrier protein] (n-C12:1) + H+ + Malonyl-[acyl-carrier protein] => 3-oxo-cis-myristol-7-eoyl-[acyl-carrier protein] + Acyl carrier protein + CO2  (cytosol)
   Genes: fabF or WP_011518871.1 or WP_011518874.1

64. 3-oxoacyl-[acyl-carrier-protein] reductase (n-C14:1) (3OAR141), EC 1.1.1.100
   3-oxo-cis-myristol-7-eoyl-[acyl-carrier protein] + H+ + NADPH => (R)-3-hydroxy-cis-myristol-7-eoyl-[acyl-carrier protein] + NADP+  (cytosol)
   Genes: NDB4MOL1_RS08695 or WP_011516098.1 or WP_011517022.1 or WP_011517109.1 or WP_011519785.1

65. 3-hydroxyacyl-[acyl-carrier-protein] dehydratase (n-C14:1) (3HAD141), EC 4.2.1.61
   (R)-3-hydroxy-cis-myristol-7-eoyl-[acyl-carrier protein] => H2O + Trans-3-cis-7-myristoleoyl-[acyl-carrier protein]  (cytosol)
   Genes: fabZ or WP_011518971.1

66. Enoyl-[acyl-carrier-protein] reductase (NADH) (n-C14:1) (EAR141x), EC 1.3.1.9
   H+ + NADH + Trans-3-cis-7-myristoleoyl-[acyl-carrier protein] => NAD+ + Cis-tetradec-7-enoyl-[acyl-carrier protein] (n-C14:1)  (cytosol)
   Genes: fabI or WP_011515427.1 or WP_011519938.1

67. Enoyl-[acyl-carrier-protein] reductase (NADPH) (n-C14:1) (EAR141y), EC 1.3.1.10
   H+ + NADPH + Trans-3-cis-7-myristoleoyl-[acyl-carrier protein] => NADP+ + Cis-tetradec-7-enoyl-[acyl-carrier protein] (n-C14:1)  (cytosol)
   Genes: fabI or WP_011515427.1

68. Enoyl-[acyl-carrier-protein] reductase (NADPH) (n-C12:1) (EAR121y), EC 1.3.1.10
   H+ + NADPH + Trans-3-cis-5-dodecenoyl-[acyl-carrier protein] => Cis-dodec-5-enoyl-[acyl-carrier protein] (n-C12:1) + NADP+  (cytosol)
   Genes: fabI or WP_011515427.1

69. Enoyl-[acyl-carrier-protein] reductase (NADPH) (n-C8:0) (EAR80y), EC 2.3.1.86
   H+ + NADPH + Trans-Oct-2-enoyl-[acyl-carrier protein] => NADP+ + Octanoyl-ACP (n-C8:0ACP)  (cytosol)
   Genes: fabI or WP_011515427.1

70. Enoyl-[acyl-carrier-protein] reductase (NADPH) (n-C6:0) (EAR60y), EC 2.3.1.86
   H+ + NADPH + Trans-Hex-2-enoyl-[acyl-carrier protein] => Hexanoyl-ACP (n-C6:0ACP) + NADP+  (cytosol)
   Genes: fabI or WP_011515427.1

71. Enoyl-[acyl-carrier-protein] reductase (NADPH) (n-C4:0) (EAR40y), EC 2.3.1.86
   But-2-enoyl-[acyl-carrier protein] + H+ + NADPH => Butyryl-ACP (n-C4:0ACP) + NADP+  (cytosol)
   Genes: fabI or WP_011515427.1

72. D-alanine-D-alanine ligase (reversible) (ALAALAr), EC 6.3.2.4
   2 D-Alanine + ATP <=> ADP + D-Alanyl-D-alanine + H+ + Phosphate  (cytosol)
   Genes: WP_011517618.1

73. UDP-N-acetylmuramoyl-L-alanyl-D-glutamyl-meso-2,6-diaminopimeloyl-D-alanyl-D-alanine synthetase (UGMDDS), EC 6.3.2.10
   D-Alanyl-D-alanine + ATP + UDP-N-acetylmuramoyl-L-alanyl-D-gamma-glutamyl-meso-2,6-diaminopimelate => ADP + H+ + Phosphate + UDP-N-acetylmuramoyl-L-alanyl-D-glutamyl-meso-2,6-diaminopimeloyl-D-alanyl-D-alanine  (cytosol)
   Genes: WP_011517622.1

74. Phospho-N-acetylmuramoyl-pentapeptide-transferase (meso-2,6-diaminopimelate) (PAPPT3), EC 2.7.8.13
   Undecaprenyl phosphate + UDP-N-acetylmuramoyl-L-alanyl-D-glutamyl-meso-2,6-diaminopimeloyl-D-alanyl-D-alanine => Undecaprenyl-diphospho-N-acetylmuramoyl-L-alanyl-D-glutamyl-meso-2,6-diaminopimeloyl-D-alanyl-D-alanine + UMP  (cytosol)
   Genes: mraY

75. UDP-N-acetylglucosamine-N-acetylmuramyl-(pentapeptide)pyrophosphoryl-undecaprenol N-acetylglucosamine transferase (UAGPT3), EC 2.4.1.227
   UDP-N-acetyl-D-glucosamine + Undecaprenyl-diphospho-N-acetylmuramoyl-L-alanyl-D-glutamyl-meso-2,6-diaminopimeloyl-D-alanyl-D-alanine => H+ + Undecaprenyl-diphospho-N-acetylmuramoyl-(N-acetylglucosamine)-L-ala-D-glu-meso-2,6-diaminopimeloyl-D-ala-D-ala + UDP  (cytosol)
   Genes: WP_011517620.1

76. Ethanolamine ammonia-lyase (ETHAAL), EC 4.3.1.7
   Ethanolamine => Acetaldehyde + Ammonium  (cytosol)
   Genes: WP_011518109.1 and WP_011518110.1

77. Fatty-acid-CoA ligase (decanoate transport via vectoral Co-A coupling) (FACOAL100t2pp)
   ATP [cytosol] + CoA [cytosol] + Decanoate (n-C10:0) [periplasm] + H+ [periplasm] => AMP [cytosol] + Decanoyl-CoA (n-C10:0CoA) [cytosol] + H+ [cytosol] + Diphosphate [cytosol]
   Genes: WP_011515469.1 or WP_011516451.1 or WP_011517101.1 or WP_011517630.1 or WP_029309929.1

78. Fatty-acid-CoA ligase (dodecanoate transport via vectoral Co-A coupling) (FACOAL120t2pp)
   ATP [cytosol] + CoA [cytosol] + Dodecanoate (n-C12:0) [periplasm] + H+ [periplasm] => AMP [cytosol] + Dodecanoyl-CoA (n-C12:0CoA) [cytosol] + H+ [cytosol] + Diphosphate [cytosol]
   Genes: WP_011515469.1 or WP_011516451.1 or WP_011517101.1 or WP_011517630.1 or WP_029309929.1

79. Fatty-acid-CoA ligase (tetradecanoate transport via vectoral Co-A coupling) (FACOAL140t2pp)
   ATP [cytosol] + CoA [cytosol] + H+ [periplasm] + Tetradecanoate (n-C14:0) [periplasm] => AMP [cytosol] + H+ [cytosol] + Diphosphate [cytosol] + Tetradecanoyl-CoA (n-C14:0CoA) [cytosol]
   Genes: WP_011515469.1 or WP_011516451.1 or WP_011517101.1 or WP_011517630.1 or WP_029309929.1

80. Fatty-acid-CoA thioesterase (tetradecanoate) (FACOAE140), EC 3.1.2.2
   H2O + Tetradecanoyl-CoA (n-C14:0CoA) => CoA + H+ + Tetradecanoate (n-C14:0)  (cytosol)
   Genes: WP_017515742.1

81. Fatty-acid-CoA ligase (tetradecenoate transport via vectoral Co-A coupling) (FACOAL141t2pp)
   ATP [cytosol] + CoA [cytosol] + H+ [periplasm] + Tetradecenoate (n-C14:1) [periplasm] => AMP [cytosol] + H+ [cytosol] + Diphosphate [cytosol] + Tetradecenoyl-CoA (n-C14:1CoA) [cytosol]
   Genes: WP_011515469.1 or WP_011516451.1 or WP_011517101.1 or WP_011517630.1

82. Fatty-acid-CoA ligase (hexadecanoate transport via vectoral Co-A coupling) (FACOAL160t2pp)
   ATP [cytosol] + CoA [cytosol] + H+ [periplasm] + Hexadecanoate (n-C16:0) [periplasm] => AMP [cytosol] + H+ [cytosol] + Palmitoyl-CoA (n-C16:0CoA) [cytosol] + Diphosphate [cytosol]
   Genes: WP_011515469.1 or WP_011516451.1 or WP_011517101.1 or WP_011517630.1 or WP_029309929.1

83. Fatty-acid-CoA thioesterase (hexadecanoate) (FACOAE160), EC 3.1.2.22
   H2O + Palmitoyl-CoA (n-C16:0CoA) => CoA + H+ + Hexadecanoate (n-C16:0)  (cytosol)
   Genes: WP_017515742.1

84. Fatty-acid-CoA ligase (hexadecenoate transport via vectoral Co-A coupling) (FACOAL161t2pp)
   ATP [cytosol] + CoA [cytosol] + H+ [periplasm] + Hexadecenoate (n-C16:1) [periplasm] => AMP [cytosol] + H+ [cytosol] + Hexadecenoyl-CoA (n-C16:1CoA) [cytosol] + Diphosphate [cytosol]
   Genes: WP_011515469.1 or WP_011516451.1 or WP_011517101.1 or WP_011517630.1

85. Fatty-acid-CoA thioesterase (hexadecenoate) (FACOAE161)
   H2O + Hexadecenoyl-CoA (n-C16:1CoA) => CoA + H+ + Hexadecenoate (n-C16:1)  (cytosol)
   Genes: WP_017515742.1

86. Fatty-acid-CoA ligase (octadecanoate transport via vectoral Co-A coupling) (FACOAL180t2pp)
   ATP [cytosol] + CoA [cytosol] + H+ [periplasm] + Octadecanoate (n-C18:0) [periplasm] => AMP [cytosol] + H+ [cytosol] + Diphosphate [cytosol] + Stearoyl-CoA (n-C18:0CoA) [cytosol]
   Genes: WP_011515469.1 or WP_011516451.1 or WP_011517101.1 or WP_011517630.1

87. Fatty-acid-CoA ligase (octadecenoate transport via vectoral Co-A coupling) (FACOAL181t2pp)
   ATP [cytosol] + CoA [cytosol] + H+ [periplasm] + Octadecenoate (n-C18:1) [periplasm] => AMP [cytosol] + H+ [cytosol] + Octadecenoyl-CoA (n-C18:1CoA) [cytosol] + Diphosphate [cytosol]
   Genes: WP_011515469.1 or WP_011516451.1 or WP_011517101.1 or WP_011517630.1

88. Fatty-acid-CoA ligase (hexanoate transport via vectoral Co-A coupling) (FACOAL60t2pp)
   ATP [cytosol] + CoA [cytosol] + H+ [periplasm] + Hexanoate (n-C6:0) [periplasm] => AMP [cytosol] + H+ [cytosol] + Hexanoyl-CoA (n-C6:0CoA) [cytosol] + Diphosphate [cytosol]
   Genes: WP_011515469.1 or WP_011516451.1 or WP_011517101.1 or WP_011517630.1 or WP_029309929.1

89. Fatty-acid-CoA ligase (octanoate transport via vectoral Co-A coupling) (FACOAL80t2pp)
   ATP [cytosol] + CoA [cytosol] + H+ [periplasm] + Octanoate (n-C8:0) [periplasm] => AMP [cytosol] + H+ [cytosol] + Octanoyl-CoA (n-C8:0CoA) [cytosol] + Diphosphate [cytosol]
   Genes: WP_011515469.1 or WP_011516451.1 or WP_011517101.1 or WP_011517630.1 or WP_029309929.1

90. Glucosamine-1-phosphate N-acetyltransferase (G1PACT), EC 2.3.1.157
   Acetyl-CoA + D-Glucosamine 1-phosphate => N-Acetyl-D-glucosamine 1-phosphate + CoA + H+  (cytosol)
   Genes: WP_008641833.1 or WP_029308416.1

91. UDP-N-acetylglucosamine diphosphorylase (UAGDP), EC 2.7.7.23
   N-Acetyl-D-glucosamine 1-phosphate + H+ + UTP => Diphosphate + UDP-N-acetyl-D-glucosamine  (cytosol)
   Genes: WP_008641833.1 or WP_029308416.1

92. UDP-N-acetylglucosamine 1-carboxyvinyltransferase (UAGCVT), EC 2.5.1.7
   Phosphoenolpyruvate + UDP-N-acetyl-D-glucosamine => Phosphate + UDP-N-acetyl-3-O-(1-carboxyvinyl)-D-glucosamine  (cytosol)
   Genes: WP_011517724.1

93. UDP-N-acetylenolpyruvoylglucosamine reductase (UAPGR), EC 1.3.1.98
   H+ + NADPH + UDP-N-acetyl-3-O-(1-carboxyvinyl)-D-glucosamine => NADP+ + UDP-N-acetylmuramate  (cytosol)
   Genes: WP_011517449.1

94. UDP-N-acetylmuramoyl-L-alanine synthetase (UAMAS), EC 6.3.2.8
   L-Alanine + ATP + UDP-N-acetylmuramate => ADP + H+ + Phosphate + UDP-N-acetylmuramoyl-L-alanine  (cytosol)
   Genes: murC

95. UDP-N-acetylmuramoyl-L-alanyl-D-glutamate synthetase (UAMAGS), EC 6.3.2.9
   ATP + D-Glutamate + UDP-N-acetylmuramoyl-L-alanine => ADP + H+ + Phosphate + UDP-N-acetylmuramoyl-L-alanyl-D-glutamate  (cytosol)
   Genes: WP_011517621.1

96. UDP-N-acetylmuramoyl-L-alanyl-D-glutamyl-meso-2,6-diaminopimelate synthetase (UAAGDS), EC 6.3.2.13
   Meso-2,6-Diaminoheptanedioate + ATP + UDP-N-acetylmuramoyl-L-alanyl-D-glutamate => ADP + H+ + Phosphate + UDP-N-acetylmuramoyl-L-alanyl-D-gamma-glutamyl-meso-2,6-diaminopimelate  (cytosol)
   Genes: WP_011517623.1

97. Alpha-D-glucose cytidylyltransferase (G1PCTYT), EC 2.7.7.33
   CTP + D-Glucose 1-phosphate + H+ <=> Diphosphate + CDP-glucose  (cytosol)

98. CDP glucose 4 6 dehydratase (CDPGLC46DH), EC 4.2.1.45
   CDP-glucose => H2O + CDP-4-dehydro-6-deoxy-D-glucose  (cytosol)

99. CDP 4 dehydro 6 deoxyglucose reductase (CDP4D6DGLCRx)
   H+ + NADH + CDP-4-dehydro-6-deoxy-D-glucose => H2O + NAD+ + CDP-4-dehydro-3-6-dideoxy-D-glucose  (cytosol)

100. CDP abequose synthase (CDPABEQS)
   H+ + NADH + CDP-4-dehydro-3-6-dideoxy-D-glucose => NAD+ + CDP-abequose  (cytosol)

101. Glucose-1-phosphate thymidylyltransferase (G1PTT), EC 2.7.7.24
   DTTP + D-Glucose 1-phosphate + H+ => DTDPglucose + Diphosphate  (cytosol)
   Genes: WP_011517307.1

102. DTDPglucose 4,6-dehydratase (TDPGDH), EC 4.2.1.46
   DTDPglucose => DTDP-4-dehydro-6-deoxy-D-glucose + H2O  (cytosol)
   Genes: WP_011517309.1 or WP_011519465.1

103. DTDP-4-dehydrorhamnose 3,5-epimerase (TDPDRE), EC 5.1.3.13
   DTDP-4-dehydro-6-deoxy-D-glucose => DTDP-4-dehydro-6-deoxy-L-mannose  (cytosol)
   Genes: WP_011517306.1

104. DTDP-4-dehydrorhamnose reductase (TDPDRR), EC 1.1.1.133
   DTDP-4-dehydro-6-deoxy-L-mannose + H+ + NADPH => DTDP-L-rhamnose + NADP+  (cytosol)
   Genes: WP_011517308.1

105. UTP-glucose-1-phosphate uridylyltransferase (irreversible) (GALUi), EC 2.7.7.9
   D-Glucose 1-phosphate + H+ + UTP => Diphosphate + UDPglucose  (cytosol)
   Genes: WP_011517207.1

106. UDPglucose 6-dehydrogenase (UDPGD), EC 1.1.1.22
   H2O + 2 NAD+ + UDPglucose => 3 H+ + 2 NADH + UDP-D-glucuronate  (cytosol)
   Genes: WP_011515573.1

107. Glutamine-fructose-6-phosphate transaminase (GF6PTA), EC 2.6.1.16
   D-Fructose 6-phosphate + L-Glutamine => D-Glucosamine 6-phosphate + L-Glutamate  (cytosol)
   Genes: WP_011515093.1 or WP_029310235.1

108. Phosphoglucosamine mutase (PGAMT), EC 5.4.2.10
   D-Glucosamine 1-phosphate <=> D-Glucosamine 6-phosphate  (cytosol)
   Genes: WP_011516893.1

109. Glutamate racemase (GLUR), EC 5.1.1.3
   D-Glutamate <=> L-Glutamate  (cytosol)
   Genes: WP_011516979.1

110. Myo-inositol 1-phosphatase (MI1PP), EC 3.1.3.25
   H2O + 1D-myo-Inositol 1-phosphate => Myo-Inositol + Phosphate  (cytosol)
   Genes: WP_011515866.1

111. O-antigen Acetyl-Transferase (OACT)
   Acetyl-CoA + Undecaprenyl diphosphate galactose-rhamnose-mannose-abequose => CoA + Undecaprenyl diphosphate galactose-rhamnose-mannose-abequose-acetyl  (cytosol)

112. Undecaprenyl-diphosphatase (UDCPDP)
   H2O + Undecaprenyl diphosphate => H+ + Phosphate + Undecaprenyl phosphate  (cytosol)
   Genes: WP_011517276.1 or WP_011517526.1

113. Undecaprenyl phosphate 4-amino-4-deoxy L-arabinose synthase (UPLA4NT)
   Undecaprenyl phosphate + Uridine 5''-diphospho-{beta}-4-deoxy-4-amino-L-arabinose => Undecaprenyl phosphate-4-amino-4-deoxy-L-arabinose + UDP  (cytosol)
   Genes: NDB4MOL1_RS00180 or WP_011515513.1

114. GDP-mannose phyrophosphatase (GDPMNP), EC 3.6.1.21
   GDP-D-mannose + H2O => GMP + 2 H+ + D-Mannose 1-phosphate  (cytosol)

115. Mannose-1-phosphate guanylyltransferase (GDP) (MAN1PT2), EC 2.7.7.22
   GDP + H+ + D-Mannose 1-phosphate => GDP-D-mannose + Phosphate  (cytosol)
   Genes: WP_011518051.1